Pathway: Nitrogen cycle - Svornostia abyssi
KEGG pathway pbaj01310
Organism: Svornostia abyssi (Prokaryotes > Bacteria > Actinomycetota > Svornostia)
Genes are placed on KEGG's reference pathway by orthology. The organism may not use every step.
Class: Pathway map

This map is essentially the same as map00910 Nitrogen metabolism, but an emphasis here is how chemical compounds are transformed as a biogeochemical cycle and how different microorganisms are involved in specific transformation processes represented by KEGG module M numbers. They include: nitrogen fixation of converting atmospheric nitrogen to ammonia by diazotrophs, such as Rhizobium and Klebsiella, nitrification or oxidation of ammonia to nitrite and nitrate by denitrifying bacteria, such as Nitrosospira, denitrification or reduction of nitrate ultimately to molecular nitrogen by denitrifying bacteria, such as Pseudomonas, dissimilatory nitrate reduction from nitrate to ammonia by many bacteria including Enterobacteria, and annamox or anaerobic ammonium oxidation for conversion of nitrite and ammonium ion directly to molecular nitrogen by certain Planctomycetota. In the nitrogen cycle, eukaryotes are involved only in the energy-consuming assimilatory nitrate reduction. More details of organism groups responsible for each transformation step can be viewed from Taxonomy mapping.

Assimilatory nitrate reduction, nitrate => ammonia (module M00531, complete in this genome):
Step 1: Nitrate => Nitrite. Nitrite + Acceptor + H2O <=> Nitrate + Reduced acceptor (R00798, EC 1.7.99.-). Catalysed by assimilatory nitrate reductase catalytic subunit: LRS13_21235.
Step 2: Nitrite => Ammonia. Ammonia + 2 H2O + 6 Oxidized ferredoxin <=> Nitrite + 6 Reduced ferredoxin + 6 H+ (R00790, EC 1.7.7.1). Catalysed by ferredoxin-nitrite reductase: LRS13_01195. Alternatively: Ammonia + 3 NAD+ + 2 H2O <=> Nitrite + 3 NADH + 3 H+ (R00787, EC 1.7.1.4). Catalysed by nitrite reductase [NAD(P)H] small subunit: nirD (LRS13_21250); nitrite reductase [NAD(P)H] large subunit: LRS13_21240, nirB (LRS13_21245). Alternatively: Ammonia + 3 NADP+ + 2 H2O <=> Nitrite + 3 NADPH + 3 H+ (R00789, EC 1.7.1.4). Catalysed by nitrite reductase [NAD(P)H] small subunit: nirD; nitrite reductase [NAD(P)H] large subunit: LRS13_21240, nirB.

Modules complete in this genome:
  Assimilatory nitrate reduction, nitrate => ammonia (M00531)
